One subsystem of KBase model GCF_000014725.1, a genome-scale metabolic model of Syntrophomonas wolfei subsp. wolfei str. Goettingen G311: 3 reactions and 2 genes.
The model file names no subsystems; reactions are grouped by the subsystem or pathway that their identifiers have in BiGG, VMH, KEGG or MetaCyc, so a group may be only a fragment of its pathway.

1. alanine racemase, EC 5.1.1.1
   L-Alanine ⇌ D-Alanine  (cytosol)
   Genes: SWOL_RS12515 and SWOL_RS09730

2. D-AlanineD-Alanine ligase (ADP-forming), EC 6.3.2.4
   ATP + 2 D-Alanine → ADP + Phosphate + H+ + Ala-Ala  (cytosol)

3. D-Alanine:2-oxoglutarate aminotransferase, EC 2.6.1.21
   Pyruvate + D-Glutamate → 2-Oxoglutarate + D-Alanine  (cytosol)

Subsystem: D-Alanine metabolism